Retinol metabolism in Homo sapiens
Subsystem of blankName (saracardoso/Metabolic_Models), a genome-scale metabolic model of Homo sapiens. It holds 63 reactions and 99 genes.

1. MAR06632, EC 1.1.1.300
   NADP+ + retinol → H+ + NADPH + retinal  (endoplasmic reticulum)
   Genes: RDH11 or DHRS9 or RDH8 or RDH10 or RDH12 or DHRS3
   KEGG R08379; MetaNetX MNXR103440 Closed in the default model.

2. MAR06647, EC 1.2.1.36
   H2O + NAD+ + retinal → 2 H+ + NADH + retinoate  (endoplasmic reticulum)
   Genes: ALDH1A2 or ALDH1A1
   Rhea 16178, 16177; KEGG R02123; MetaNetX MNXR103412

3. MAR06658, EC 1.14.14.1
   H+ + NADPH + O2 + retinoate → 18-hydroxy-all-trans-retinoate + H2O + NADP+  (endoplasmic reticulum)
   Genes: CYP3A43 or CYP2D6 or CYP3A5 or CYP2C18 or CYP2E1 or CYP2J2 or CYP19A1 or CYP1B1 or CYP2C9 or CYP2C8 or CYP1A1 or CYP1A2 or CYP4B1 or CYP2U1 or CYP3A4 or CYP3A7 or CYP2C19 or CYP2S1 or CYP4F11 or CYP4Z1 or CYP4F12 or CYP4X1 or CYP4F8 or CYP2B6 or CYP2F1 or CYP2A13 or CYP2A7 or CYP2A6
   Evidence: PMID 12091498, 10823918
   KEGG R08390; MetaNetX MNXR103585

4. MAR06674, EC 1.2.1.36
   13-cis-retinal + H2O + NAD+ ⇌ 2 H+ + NADH + retinoate  (endoplasmic reticulum)
   Genes: ALDH1A2 or ALDH1A1
   Evidence: PMID 10559215
   MetaNetX MNXR103783

5. MAR06701, EC 1.14.-.-
   H+ + NADPH + O2 + retinoate → 4-hydroxy-all-trans-retinoate + H2O + NADP+  (endoplasmic reticulum)
   Genes: CYP26A1
   KEGG R08392

6. MAR06703, EC 1.14.-.-
   4-hydroxy-all-trans-retinoate + H+ + NADPH + O2 → 4-oxo-all-trans-retinoate + 2 H2O + NADP+  (endoplasmic reticulum)
   Genes: CYP26B1

7. MAR08713, EC 2.4.1.17
   retinoate + UDP-glucuronate → retinoyl-glucuronide + UDP  (endoplasmic reticulum)
   Genes: UGT1A1 or UGT1A8 or UGT1A10
   KEGG R02902; MetaNetX MNXR105100

8. MAR06649, EC 1.14.14.1
   H+ + NADPH + O2 + retinal → 4-OH-retinal + H2O + NADP+  (endoplasmic reticulum)
   Genes: CYP1A2
   Evidence: PMID 9647871
   MetaNetX MNXR103570

9. MAR06650
   retinal → 9-cis-retinal  (endoplasmic reticulum)
   Genes: RBP2 or RBP1
   Evidence: PMID 9647871
   MetaNetX MNXR103423

10. MAR06652, EC 1.2.1.36
   9-cis-retinal + H2O + NAD+ ⇌ 9-cis-retinoate + 2 H+ + NADH  (endoplasmic reticulum)
   Genes: ALDH1A2 or ALDH1A1
   Evidence: PMID 11007799, 11279029, 10559215
   Rhea 42087, 42084; MetaNetX MNXR103565

11. MAR06660
   9-cis-retinoate → retinoate  (endoplasmic reticulum)
   Evidence: PMID 9647871
   MetaNetX MNXR103714 Closed in the default model.

12. MAR06665, EC 1.14.-.-
   9-cis-retinoate + NADPH + O2 → 4-oxo-9-cis-retinoate + H+ + H2O + NADP+  (endoplasmic reticulum)
   Genes: CYP26B1
   Evidence: PMID 12091498, 10823918
   MetaNetX MNXR103583

13. MAR06669, EC 2.4.1.17
   4-oxo-9-cis-retinoate + UDP-glucuronate → 4-oxo-9-cis-retinoyl-beta-glucuronide + UDP  (endoplasmic reticulum)
   Genes: UGT2B10 or UGT2A3 or UGT2B28 or UGT3A1 or UGT2B4 or UGT1A6 or UGT3A2 or UGT2B7 or UGT2A1 or UGT2B15 or UGT2B17 or UGT2B11 or UGT1A5 or UGT1A9 or UGT1A1 or UGT1A8 or UGT1A10 or UGT1A3 or UGT1A7 or UGT1A4
   Evidence: PMID 8295481
   MetaNetX MNXR103628

14. MAR06654, EC 1.14.14.1
   9-cis-retinal + H+ + NADPH + O2 → 4-OH-9-cis-retinal + H2O + NADP+  (endoplasmic reticulum)
   Genes: CYP1A2
   Evidence: PMID 9647871
   MetaNetX MNXR103568

15. MAR06656, EC 1.14.14.1
   4-OH-9-cis-retinal + H+ + NADPH + O2 → 4-oxo-9-cis-retinal + 2 H2O + NADP+  (endoplasmic reticulum)
   Genes: CYP1A2

16. MAR06633, EC 1.1.1.1, 1.1.1.105
   NAD+ + retinol → H+ + NADH + retinal  (endoplasmic reticulum)
   Genes: HSD17B6 or RDH5 or ADHFE1 or SDR16C5 or ADH6 or ADH1A or ADH7 or ADH1B or ADH5 or ADH4 or ADH1C
   KEGG R02124; MetaNetX MNXR103439

17. MAR06636, EC 3.1.1.1, 3.1.1.3
   H2O + retinyl-ester → H+ + retinol + fatty acid pool  (cytosol)
   Genes: PNPLA4 or LIPE or PNPLA3 or LIPG or AADAC or DAGLA or RBP4 or CES5A or DAGLB or LIPC or CEL or CES3 or CES2 or PNLIP or PNPLA2 or LIPF or PNLIPRP1 or CES1 or PNLIPRP3 or PNLIPRP2 Closed in the default model.

18. MAR06630, EC 1.1.1.300
   NADP+ + retinol → H+ + NADPH + retinal  (cytosol)
   Genes: RDH11 or DHRS9 or RDH8 or RDH10 or RDH12 or DHRS3
   KEGG R08379; MetaNetX MNXR103440 Closed in the default model.

19. MAR06646, EC 1.2.1.36
   H2O + NAD+ + retinal → 2 H+ + NADH + retinoate  (cytosol)
   Genes: ALDH1A2 or ALDH1A1
   Rhea 16178, 16177; KEGG R02123; MetaNetX MNXR103412

20. MAR06657, EC 1.14.14.1
   H+ + NADPH + O2 + retinoate → 18-hydroxy-all-trans-retinoate + H2O + NADP+  (cytosol)
   Genes: CYP3A43 or CYP2D6 or CYP3A5 or CYP2C18 or CYP2E1 or CYP2J2 or CYP19A1 or CYP1B1 or CYP2C9 or CYP2C8 or CYP1A1 or CYP1A2 or CYP4B1 or CYP2U1 or CYP3A4 or CYP3A7 or CYP2C19 or CYP2S1 or CYP4F11 or CYP4Z1 or CYP4F12 or CYP4X1 or CYP4F8 or CYP2B6 or CYP2F1 or CYP2A13 or CYP2A7 or CYP2A6
   Evidence: PMID 12091498, 10823918
   KEGG R08390; MetaNetX MNXR103585

21. MAR06700, EC 1.14.-.-
   H+ + NADPH + O2 + retinoate → 4-hydroxy-all-trans-retinoate + H2O + NADP+  (cytosol)
   Genes: CYP26A1
   KEGG R08392

22. MAR06702, EC 1.14.-.-
   4-hydroxy-all-trans-retinoate + H+ + NADPH + O2 → 4-oxo-all-trans-retinoate + 2 H2O + NADP+  (cytosol)
   Genes: CYP26B1

23. MAR08698
   2 H+ + NADPH + retinoate → H2O + NADP+ + retinal  (cytosol)
   MetaNetX MNXR103413 Closed in the default model.

24. MAR06648, EC 1.14.14.1
   H+ + NADPH + O2 + retinal → 4-OH-retinal + H2O + NADP+  (cytosol)
   Genes: CYP1A2
   Evidence: PMID 9647871
   MetaNetX MNXR103569

25. MAR06651
   retinal → 11-cis-retinal  (cytosol)
   Genes: RBP2 or RBP1
   KEGG R02126; MetaNetX MNXR103422

26. MAR06638, EC 1.1.1.105
   11-cis-retinal + H+ + NADH → 11-cis-retinol + NAD+  (cytosol)
   Genes: HSD17B6 or RDH5 or RDH16 or RLBP1 or DHRS4 or SDR16C5 or DHRS4L2 or RBP3
   Rhea 42063, 42060; KEGG R03048; MetaNetX MNXR107910 Closed in the default model.

27. MAR08711
   11-cis-retinol ⇌ retinol  (cytosol)
   KEGG R02369; MetaNetX MNXR104002

28. MAR06631, EC 1.1.1.1, 1.1.1.105
   NAD+ + retinol → H+ + NADH + retinal  (cytosol)
   Genes: HSD17B6 or RDH5 or ADHFE1 or SDR16C5 or ADH6 or ADH1A or ADH7 or ADH1B or ADH5 or ADH4 or ADH1C
   KEGG R02124; MetaNetX MNXR103439 Closed in the default model.

29. MAR06690
   APE + H+ + H2O ⇌ PE-LD pool + retinal  (cytosol)

30. MAR06691
   A2PE-H2 + H2O ⇌ APE + H+ + retinal  (cytosol)

31. MAR06634, EC 1.14.-.-
   NADPH + O2 + retinol → 4-oxoretinol + H+ + H2O + NADP+  (cytosol)
   Genes: CYP26A1

32. MAR06641, EC 1.14.-.-
   H+ + NADPH + O2 + retinol → 4-hydroxyvitamin A1 + H2O + NADP+  (cytosol)
   Genes: CYP26B1
   Evidence: PMID 9581846
   MetaNetX MNXR103582

33. MAR06643
   retinol → 9-cis-retinol  (cytosol)
   Genes: RBP2 or RBP1

34. MAR06645
   retinol → 13-cis-retinol  (cytosol)
   Genes: RBP2 or RBP1

35. MAR08710, EC 1.1.1.315
   13-cis-retinal + H+ + NADH ⇌ 13-cis-retinol + NAD+  (cytosol)
   Genes: RDH5
   Rhea 42059, 42056; MetaNetX MNXR103443

36. MAR08709, EC 1.1.1.105
   11-cis-retinal + H+ + NADPH → 11-cis-retinol + NADP+  (cytosol)
   Genes: HSD17B6 or RDH5 or RDH16 or RLBP1 or DHRS4 or SDR16C5 or DHRS4L2 or RBP3
   Rhea 54915, 54912; KEGG R08380; MetaNetX MNXR96890 Closed in the default model.

37. MAR08700
   H+ + NADPH + O2 + retinoate → 4-hydroxyretinoic acid + H2O + NADP+  (cytosol)
   Genes: CYP2J2 or CYP2C9 or CYP2C8
   KEGG R08392; MetaNetX MNXR103421 Closed in the default model.

38. MAR06637, EC 3.1.1.64
   H2O + retinyl-ester → 11-cis-retinol + H+ + fatty acid pool  (cytosol)
   Genes: RPE65
   KEGG R08388; MetaNetX MNXR111933 Closed in the default model.

39. MAR06642, EC 1.14.-.-
   H+ + NADPH + O2 + retinol → 4-hydroxyvitamin A1 + H2O + NADP+  (endoplasmic reticulum)
   Genes: CYP26B1
   Evidence: PMID 9581846
   MetaNetX MNXR103582

40. MAR06644, EC 1.1.1.105
   9-cis-retinal + H+ + NADH → 9-cis-retinol + NAD+  (cytosol)
   Genes: HSD17B6 or RDH5 or RDH16 or RLBP1 or DHRS4 or SDR16C5 or DHRS4L2 or RBP3
   Rhea 42055, 42052; KEGG R08382 Closed in the default model.

41. MAR06653, EC 1.14.14.1
   9-cis-retinal + H+ + NADPH + O2 → 4-OH-9-cis-retinal + H2O + NADP+  (cytosol)
   Genes: CYP1A2
   Evidence: PMID 9647871
   MetaNetX MNXR103567 Closed in the default model.

42. MAR06655, EC 1.14.14.1
   4-OH-9-cis-retinal + H+ + NADPH + O2 → 4-oxo-9-cis-retinal + 2 H2O + NADP+  (cytosol)
   Genes: CYP1A2

43. MAR06659
   9-cis-retinoate → retinoate  (cytosol)
   Evidence: PMID 9647871
   MetaNetX MNXR103714 Closed in the default model.

44. MAR06664, EC 1.14.-.-
   9-cis-retinoate + NADPH + O2 → 4-oxo-9-cis-retinoate + H+ + H2O + NADP+  (cytosol)
   Genes: CYP26B1
   Evidence: PMID 12091498, 10823918
   MetaNetX MNXR103583

45. MAR06668, EC 2.4.1.17
   4-oxo-9-cis-retinoate + UDP-glucuronate ⇌ 4-oxo-9-cis-retinoyl-beta-glucuronide + UDP  (cytosol)
   Genes: UGT2B10 or UGT2A3 or UGT2B28 or UGT3A1 or UGT2B4 or UGT1A6 or UGT3A2 or UGT2B7 or UGT2A1 or UGT2B15 or UGT2B17 or UGT2B11 or UGT1A5 or UGT1A9 or UGT1A1 or UGT1A8 or UGT1A10 or UGT1A3 or UGT1A7 or UGT1A4
   Evidence: PMID 8295481

46. MAR06672
   13-cis-retinal → retinal  (cytosol)
   Evidence: PMID 9647871
   MetaNetX MNXR103713 Closed in the default model.

47. MAR06673
   13-cis-retinal → retinal  (endoplasmic reticulum)
   Evidence: PMID 9647871
   MetaNetX MNXR103713 Closed in the default model.

48. MAR06675, EC 1.2.1.36
   13-cis-retinal + H2O + NAD+ ⇌ 13-cis-retinoate + 2 H+ + NADH  (cytosol)
   Genes: ALDH1A2 or ALDH1A1
   Evidence: PMID 10559215, 11007799
   MetaNetX MNXR103414

49. MAR06661
   13-cis-retinoate → retinoate  (cytosol)
   Genes: GSTM1
   Evidence: PMID 9647871 Closed in the default model.

50. MAR06679, EC 2.4.1.17
   13-cis-retinoate + UDP-glucuronate → 13-cis-retinoyl-glucuronide + UDP  (cytosol)
   Genes: UGT2B10 or UGT2A3 or UGT2B28 or UGT3A1 or UGT2B4 or UGT1A6 or UGT3A2 or UGT2B7 or UGT2A1 or UGT2B15 or UGT2B17 or UGT2B11 or UGT1A5 or UGT1A9 or UGT1A1 or UGT1A8 or UGT1A10 or UGT1A3 or UGT1A7 or UGT1A4
   Evidence: PMID 10702251

51. MAR06687, EC 1.14.-.-
   13-cis-retinoate + H+ + NADPH + O2 → 5,8-epoxy-13-cis-retinoate + H2O + NADP+  (cytosol)
   Genes: CYP26B1
   Evidence: PMID 11221542
   MetaNetX MNXR103639

52. MAR06676, EC 1.2.1.36
   13-cis-retinal + H2O + NAD+ ⇌ 13-cis-retinoate + 2 H+ + NADH  (endoplasmic reticulum)
   Genes: ALDH1A2 or ALDH1A1
   Evidence: PMID 10559215, 11007799
   MetaNetX MNXR103414

53. MAR06662
   13-cis-retinoate → retinoate  (endoplasmic reticulum)
   Evidence: PMID 9647871
   MetaNetX MNXR103424 Closed in the default model.

54. MAR06680, EC 2.4.1.17
   13-cis-retinoate + UDP-glucuronate → 13-cis-retinoyl-beta-D-glucuronide + UDP  (endoplasmic reticulum)
   Genes: UGT2B10 or UGT2A3 or UGT2B28 or UGT3A1 or UGT2B4 or UGT1A6 or UGT3A2 or UGT2B7 or UGT2A1 or UGT2B15 or UGT2B17 or UGT2B11 or UGT1A5 or UGT1A9 or UGT1A1 or UGT1A8 or UGT1A10 or UGT1A3 or UGT1A7 or UGT1A4
   Evidence: PMID 10702251

55. MAR06682, EC 1.14.-.-
   13-cis-retinoate + H+ + NADPH + O2 → 4-oxo-13-cis-retinoate + H2O + NADP+  (endoplasmic reticulum)
   Genes: CYP26B1
   Evidence: PMID 12091498, 10823918
   MetaNetX MNXR103584

56. MAR08717, EC 2.4.1.17
   13-cis-retinoate + UDP-glucuronate → 13-cis-retinoyl-glucuronide + UDP  (endoplasmic reticulum)
   Genes: UGT1A1 or UGT1A8 or UGT1A10
   MetaNetX MNXR105101 Closed in the default model.

57. MAR06677, EC 1.14.-.-
   13-cis-retinal + H+ + NADPH + O2 → 4-OH-13-cis-retinal + H2O + NADP+  (cytosol)
   Genes: CYP26A1
   Evidence: PMID 9647871
   MetaNetX MNXR103566

58. MAR06678, EC 1.14.-.-
   13-cis-retinal + H+ + NADPH + O2 → 4-OH-13-cis-retinal + H2O + NADP+  (endoplasmic reticulum)
   Genes: CYP26A1
   Evidence: PMID 9647871
   MetaNetX MNXR103566

59. MAR06692
   A2PE-H2 + FAD ⇌ A2PE + FADH2  (cytosol)

60. MAR06693
   A2PE + H2O ⇌ H+ + N-retinylidene-N-retinylethanolamine + phosphatidate-LD-PE pool  (cytosol)

61. MAR08697, EC 3.1.6.14
   beta-carotene + O2 → 2 retinal  (cytosol)
   Genes: BCO1
   KEGG R00032; MetaNetX MNXR96222

62. MAR08699
   13-cis-retinal + H2O + NADP+ → 13-cis-retinoate + 2 H+ + NADPH  (cytosol)
   MetaNetX MNXR103415 Closed in the default model.

63. MAR08702
   9-cis-retinal → retinal  (cytosol)
   MetaNetX MNXR103423 Closed in the default model.

Genes: RDH11, DHRS9, RDH8, RDH10, RDH12, DHRS3, HSD17B6, RDH5, ADHFE1, SDR16C5, ADH6, ADH1A, ADH7, ADH1B, ADH5, ADH4, ADH1C, CYP26A1, PNPLA4, LIPE, PNPLA3, LIPG, AADAC, DAGLA, RBP4, CES5A, DAGLB, LIPC, CEL, CES3, CES2, PNLIP, PNPLA2, LIPF, PNLIPRP1, CES1, PNLIPRP3, PNLIPRP2, RPE65, RDH16, RLBP1, DHRS4, DHRS4L2, RBP3, CYP26B1, RBP2, RBP1, ALDH1A2, ALDH1A1, CYP1A2, CYP3A43, CYP2D6, CYP3A5, CYP2C18, CYP2E1, CYP2J2, CYP19A1, CYP1B1, CYP2C9, CYP2C8, CYP1A1, CYP4B1, CYP2U1, CYP3A4, CYP3A7, CYP2C19, CYP2S1, CYP4F11, CYP4Z1, CYP4F12, CYP4X1, CYP4F8, CYP2B6, CYP2F1, CYP2A13, CYP2A7, CYP2A6, GSTM1, UGT2B10, UGT2A3, UGT2B28, UGT3A1, UGT2B4, UGT1A6, UGT3A2, UGT2B7, UGT2A1, UGT2B15, UGT2B17, UGT2B11, UGT1A5, UGT1A9, UGT1A1, UGT1A8, UGT1A10, UGT1A3, UGT1A7, UGT1A4, BCO1